Pathway: Pentose and glucuronate interconversions - Brucella abortus NCTC 10505
KEGG pathway babc00040
Organism: Brucella abortus NCTC 10505 (Prokaryotes > Bacteria > Alphaproteobacteria > Brucella)
Genes are placed on KEGG's reference pathway by orthology. The organism may not use every step.
Class: Metabolism > Carbohydrate metabolism

Glucuronate degradation, glucuronate => pyruvate + glyceraldehyde-3P (module M00061, complete in this genome):
Step 1: D-Glucuronate <=> D-Fructuronate (R01482, EC 5.3.1.12). Catalysed by glucuronate isomerase: uxaC (DO78_2643), DO78_2642.
Step 2: D-Fructuronate <=> D-Mannonate. D-Mannonate + NAD+ <=> D-Fructuronate + NADH + H+ (R02454, EC 1.1.1.57). Catalysed by fructuronate reductase: DO78_2641.
Step 3: D-Mannonate <=> 2-Dehydro-3-deoxy-D-gluconate. D-Mannonate <=> 2-Dehydro-3-deoxy-D-gluconate + H2O (R05606, EC 4.2.1.8). Catalysed by mannonate dehydratase: uxuA (DO78_2645).
Step 4: 2-Dehydro-3-deoxy-D-gluconate <=> 2-Dehydro-3-deoxy-6-phospho-D-gluconate. ATP + 2-Dehydro-3-deoxy-D-gluconate <=> ADP + 2-Dehydro-3-deoxy-6-phospho-D-gluconate (R01541, EC 2.7.1.45). Catalysed by 2-dehydro-3-deoxygluconokinase: DO78_774.
Step 5: 2-Dehydro-3-deoxy-6-phospho-D-gluconate <=> Pyruvate + D-Glyceraldehyde 3-phosphate. 2-Dehydro-3-deoxy-6-phospho-D-gluconate <=> D-Glyceraldehyde 3-phosphate + Pyruvate (R05605, EC 4.1.2.14). Catalysed by 2-dehydro-3-deoxyphosphogluconate aldolase / (4S)-4-hydroxy-2-oxoglutarate aldolase: eda (DO78_3107).

Further reactions:
UDP-glucose <=> UDP-glucuronate. UDP-glucose + H2O + 2 NAD+ <=> UDP-glucuronate + 2 NADH + 2 H+ (R00286, EC 1.1.1.22). Catalysed by UDPglucose 6-dehydrogenase: DO78_2391.
D-Xylulose <=> D-Xylulose 5-phosphate. ATP + D-Xylulose <=> ADP + D-Xylulose 5-phosphate (R01639, EC 2.7.1.17). Catalysed by xylulokinase: xylB (DO78_482).
D-Glucose 1-phosphate => UDP-glucose. UTP + D-Glucose 1-phosphate <=> Diphosphate + UDP-glucose (R00289, EC 2.7.7.9). Catalysed by UTP--glucose-1-phosphate uridylyltransferase: galU (DO78_3094).
D-Galacturonate <=> D-Tagaturonate (R01983, EC 5.3.1.12). Catalysed by glucuronate isomerase: uxaC, DO78_2642.
D-Xylonate <=> 2-Dehydro-3-deoxy-D-xylonate. D-Xylonate <=> 2-Dehydro-3-deoxy-D-xylonate + H2O (R02429, EC 4.2.1.82). Catalysed by xylonate dehydratase: DO78_2764.
2,5-Dioxopentanoate => 2-Oxoglutarate. 2,5-Dioxopentanoate + NAD+ + H2O <=> 2-Oxoglutarate + NADH + H+ (R11768, EC 1.2.1.-). Catalysed by alpha-ketoglutaric semialdehyde dehydrogenase: DO78_134.
D-Xylose <=> D-Xylulose (R01432, EC 5.3.1.5). Catalysed by xylose isomerase: xylA (DO78_481).
D-Xylulose <=> D-Lyxose (R01898, EC 5.3.1.15). Catalysed by D-lyxose ketol-isomerase: DO78_1346.
2-Dehydro-3-deoxy-D-gluconate <=> (4S)-4,6-Dihydroxy-2,5-dioxohexanoate. 2-Dehydro-3-deoxy-D-gluconate + NAD+ <=> (4S)-4,6-Dihydroxy-2,5-dioxohexanoate + NADH + H+ (R01542, EC 1.1.1.127). Catalysed by 2-dehydro-3-deoxy-D-gluconate 5-dehydrogenase: DO78_2800.
D-Ribulose 5-phosphate <=> D-Xylulose 5-phosphate (R01529, EC 5.1.3.1). Catalysed by ribulose-phosphate 3-epimerase: rpe (DO78_767).
D-Ribulose <=> D-Ribulose 5-phosphate. ATP + D-Ribulose <=> ADP + D-Ribulose 5-phosphate (R01526, EC 2.7.1.47). Catalysed by D-ribulokinase: DO78_2175.
D-Ribulose 1-phosphate <=> Glycerone phosphate + Glycolaldehyde (R12696, EC 4.1.2.17). Catalysed by L-fuculose-phosphate aldolase: DO78_2928.
Ribitol <=> D-Ribulose. Ribitol + NAD+ <=> D-Ribulose + NADH + H+ (R01895, EC 1.1.1.56). Catalysed by ribitol 2-dehydrogenase: rbtD (DO78_2174).

Modules complete in this genome:
Glucuronate degradation, glucuronate => pyruvate + glyceraldehyde-3P (M00061)
